SRR9220004.asm1 (Gibbons-Lab/2021_microbiome_course_data): Polyprenyl Metabolism
Organism: an organism or community that the file does not name
8 reactions and 3 genes.
The model file names no subsystems; reactions are grouped by the subsystem or pathway that their identifiers have in BiGG, VMH, KEGG or MetaCyc, so a group may be only a fragment of its pathway.

1. HMEDS
   2-C-methyl-D-erythritol 2,4-cyclodiphosphate + 2 Reduced ferredoxin => 2 Oxidized ferredoxin + H2O + Hmbpp c  (cytosol)
   Genes: k141_15_71

2. HMEDR
   2 H+ + Hmbpp c + NADH => H2O + Isopentenyl diphosphate + NAD+  (cytosol)
   Genes: k141_42_139

3. DCPDPS
   Farnesyl diphosphate + 7 Isopentenyl diphosphate => (E,E,E,E,E,E,E,Z,Z) Decaprenyl diphosphate + 7 Diphosphate  (cytosol)
   MetaNetX MNXR97190

4. UDPDPS2
   (E,E,E,E,E,E,E,Z,Z) Decaprenyl diphosphate + Isopentenyl diphosphate + H+ => Diphosphate + Undecaprenyl diphosphate  (cytosol)
   Genes: k141_15_74
   MetaNetX MNXR105053

5. Decaprenyl synthase, EC 2.5.1.91
   Farnesyl diphosphate + 7 Isopentenyl diphosphate => All trans Decaprenyl diphosphate + 7 Diphosphate  (cytosol)
   Genes: k141_15_74
   Rhea 27802, 27803; KEGG R09249; MetaNetX MNXR97778

6. Undecaprenyl-diphosphate synthase
   All trans Decaprenyl diphosphate + Isopentenyl diphosphate + H+ => Diphosphate + Undecaprenyl diphosphate  (cytosol)
   Genes: k141_15_74
   MetaNetX MNXR105052

7. IPDPUDCT
   Geranylgeranyl diphosphate + 7 Isopentenyl diphosphate + H+ => 7 Diphosphate + Undecaprenyl diphosphate  (cytosol)
   Genes: k141_15_74

8. 2C-methyl-D-erythritol 2,4 cyclodiphosphate dehydratase
   2-C-methyl-D-erythritol 2,4-cyclodiphosphate + H+ => 1-hydroxy-2-methyl-2-(E)-butenyl 4-diphosphate + H2O  (cytosol)
   Genes: k141_15_71
   MetaNetX MNXR101447